One subsystem of model (SysBioChalmers/EnzymeConstrained_humanModels), a genome-scale metabolic model of Homo sapiens: 112 reactions and 135 genes.

1. HMR_3965, EC 3.6.1.23
   dUDP + H2O => dUMP + H+ + Pi  (cytosol)
   Genes: DUT

2. HMR_3968, EC 2.7.4.9
   ADP + dUDP <=> ATP + dUMP  (cytosol)
   Genes: DTYMK

3. Nucleoside-Triphosphate Diphosphatase, EC 3.6.1.19
   ATP + H2O => AMP + H+ + PPi  (mitochondria)
   Genes: ITPA

4. HMR_3967, EC 2.7.4.14
   CDP + GDP <=> CMP + GTP  (cytosol)
   Genes: CMPK1

5. HMR_3999, EC 3.6.1.5
   ADP + H2O => AMP + H+ + Pi  (extracellular)
   Genes: ENTPD1
   Evidence: PMID 11278936

6. HMR_4024, EC 2.7.4.14, 2.7.4.25
   ADP + CDP <=> ATP + CMP  (cytosol)
   Genes: CMPK1
   Evidence: PMID 10462544, 11912132, 132087, 7581800, 8867780

7. HMR_4026, EC 2.7.4.14
   ADP + CDP <=> ATP + CMP  (mitochondria)
   Genes: CMPK2
   Evidence: PMID 10462544, 11912132, 132087, 7581800, 8867780

8. HMR_4054, EC 2.7.1.21
   ATP + thymidine => ADP + dTMP + H+  (cytosol)
   Genes: TK1
   Evidence: PMID 1063125, 14519855, 3457791

9. HMR_4061, EC 3.6.1.39, 3.6.1.5
   H2O + UTP => H+ + Pi + UDP  (extracellular)
   Genes: ENTPD1
   Evidence: PMID 15652174, 16752921, 17095758

10. HMR_4083
   adenosine + ATP => ADP + AMP + H+  (mitochondria)
   Genes: ADK or DCK

11. HMR_4136, EC 3.6.5.1, 3.6.5.2, 3.6.5.3, 3.6.5.4, 3.6.5.5, 3.6.5.6
   GTP + H2O => GDP + H+ + Pi  (extracellular)
   Genes: DNM2 or DNM1L or EEF1A2 or DNM1 or ENTPD1 or EFL1 or EEF1A1 or GFM2 or EEF2 or GFM1 or CANT1 or TUFM or ENTPD5 or ENTPD4 or ENTPD6
   Evidence: PMID 15652174, 16752921, 17095758

12. HMR_4180, EC 2.7.1.48
   ATP + cytidine => ADP + CMP + H+  (cytosol)
   Genes: UCK1 or UCK2 or UCKL1
   Evidence: PMID 132087, 64250

13. HMR_4185, EC 2.7.7.4
   ATP + H+ + sulfate => adenylyl sulfate + PPi  (cytosol)
   Genes: PAPSS1 or PAPSS2
   Evidence: PMID 10679223

14. HMR_4186, EC 2.7.1.25
   adenylyl sulfate + ATP => ADP + H+ + PAPS  (cytosol)
   Genes: PAPSS1 or PAPSS2
   Evidence: PMID 10679223, 11931637

15. HMR_4342, EC 3.6.1.5, 3.6.1.6
   H2O + IDP => H+ + IMP + Pi  (extracellular)
   Genes: ENTPD1 or CANT1 or ENTPD5 or ENTPD4 or ENTPD6
   Evidence: PMID 15652174, 16752921, 17095758

16. HMR_4483, EC 2.7.1.21
   ATP + thymidine => ADP + dTMP + H+  (mitochondria)
   Genes: TK2
   Evidence: PMID 1063125, 14519855, 3457791

17. HMR_4516, EC 3.6.1.12
   dCDP + H2O => dCMP + H+ + Pi  (cytosol)
   Genes: DCTPP1
   Evidence: PMID 6121703

18. HMR_4507, EC 3.5.4.12
   dCMP + H2O => dUMP + NH3  (cytosol)
   Genes: DCTD
   Evidence: PMID 8448179

19. HMR_8450, EC 2.7.4.14
   dCDP + dGDP <=> dCMP + dGTP  (cytosol)
   Genes: CMPK1

20. HMR_8452, EC 2.7.4.14
   2 dCDP <=> dCMP + dCTP  (cytosol)
   Genes: CMPK1

21. HMR_8454, EC 2.7.4.14
   dADP + dCDP <=> dATP + dCMP  (cytosol)
   Genes: CMPK1

22. HMR_7160, EC 2.7.7.7
   0.3 dATP + 0.2 dCTP + 0.2 dGTP + 0.3 dTTP => DNA + PPi  (cytosol)
   Genes: (POLE4 and POLE3) or (POLD1 and POLD3 and POLD2 and POLD4) or (POLA2 and POLA1) or (POLA2 and POLD1 and POLD3 and POLE2 and POLA1 and POLD2 and POLE4 and POLE3 and POLD4 and POLE) or REV3L or POLQ or POLB or POLI or RFC5 or TENT4A or POLK or POLM or MYBBP1A or POLG or POLL or POLH or POLG2

23. HMR_7163, EC 3.1.11.2
   DNA + H2O => 0.3 dAMP + 0.2 dCMP + 0.2 dGMP + 0.3 dTMP  (cytosol)
   Genes: (RAD1 and RAD9A) or ENSG00000164053 or TREX1

24. HMR_7802, EC 2.7.4.3
   2 dADP <=> dAMP + dATP  (cytosol)
   Genes: AK5

25. HMR_7869, EC 2.7.4.14
   dADP + UDP <=> dATP + UMP  (cytosol)
   Genes: CMPK1

26. HMR_8469, EC 2.7.4.14
   CDP + dADP <=> CMP + dATP  (cytosol)
   Genes: CMPK1

27. HMR_7863, EC 2.7.4.14
   CDP + UDP <=> CTP + UMP  (cytosol)
   Genes: CMPK1

28. HMR_7161, EC 2.7.7.6, 2.7.7.19, 2.7.7.52
   0.18 ATP + 0.3 CTP + 0.34 GTP + 0.18 UTP => PPi + RNA  (cytosol)
   Genes: (POLR3G or POLR3GL) and (PAPOLA or PAPOLG or TENT2) and (TUT7 or TUT4 or TUT1) and (ENSG00000181222 or ENSG00000284832) and (POLR3E or ENSG00000284282) and (POLR1H or ENSG00000206502 or ENSG00000224859 or ENSG00000233795 or ENSG00000235176 or ENSG00000235443 or ENSG00000236808 or ENSG00000236949) and POLR2J and POLR3B and POLR2B and POLR1A and POLR2E and POLRMT and POLR2F and POLR3H and POLR2C and POLR2I and MTPAP and POLR1B and POLR3F and POLR1E and POLR2D and POLR2K and POLR3A and POLR3K and POLR2H and POLR2G and POLR3D and POLR1C and POLR2L and POLR3C and ENSG00000186184

29. HMR_7164, EC 3.1.11.2
   H2O + RNA => 0.18 AMP + 0.3 CMP + 0.34 GMP + 0.18 UMP  (cytosol)
   Genes: (RAD1 and RAD9A) or ENSG00000164053 or TREX1

30. HMR_7865, EC 2.7.4.14
   2 UDP <=> UMP + UTP  (cytosol)
   Genes: CMPK1

31. HMR_7867, EC 2.7.4.14
   GDP + UDP <=> GTP + UMP  (cytosol)
   Genes: CMPK1

32. HMR_7871, EC 2.7.4.14
   dCDP + UDP <=> dCTP + UMP  (cytosol)
   Genes: CMPK1

33. HMR_8471, EC 2.7.4.14
   CDP + dCDP <=> CMP + dCTP  (cytosol)
   Genes: CMPK1

34. HMR_7873, EC 2.7.4.14
   dGDP + UDP <=> dGTP + UMP  (cytosol)
   Genes: CMPK1

35. HMR_8448, EC 2.7.4.14
   CDP + dGDP <=> CMP + dGTP  (cytosol)
   Genes: CMPK1

36. HMR_8456, EC 2.7.4.14
   dCDP + UDP <=> dCMP + UTP  (cytosol)
   Genes: CMPK1

37. HMR_8461, EC 2.7.4.3
   dCDP + GDP <=> dCMP + GTP  (cytosol)
   Genes: AK5

38. HMR_8463, EC 2.7.4.14
   CDP + dCDP <=> CTP + dCMP  (cytosol)
   Genes: CMPK1

39. HMR_8465, EC 2.7.4.14
   2 CDP <=> CMP + CTP  (cytosol)
   Genes: CMPK1

40. HMR_8467, EC 2.7.4.14
   CDP + UDP <=> CMP + UTP  (cytosol)
   Genes: CMPK1

41. HMR_4601, EC 2.7.1.113
   ATP + deoxyguanosine => ADP + dGMP + H+  (mitochondria)
   Genes: DGUOK
   Evidence: PMID 15748706

42. HMR_4633, EC 2.7.1.76
   ATP + deoxyadenosine => ADP + dAMP + H+  (cytosol)
   Genes: ADA
   Evidence: PMID 11812127, 202960

43. HMR_4680, EC 2.4.2.3
   2-deoxy-D-ribose-1-phosphate + uracil <=> deoxyuridine + Pi  (cytosol)
   Genes: UPP1
   Evidence: PMID 14038100, 14156740, 6198074, 7838140

44. HMR_4641, EC 2.7.1.21
   ATP + deoxyuridine => ADP + dUMP + H+  (cytosol)
   Genes: TK1
   Evidence: PMID 1063125, 16630572, 3457791

45. HMR_4806, EC 2.1.2.2
   10-formyl-THF + GAR => H+ + N-formyl-GAR + THF  (cytosol)
   Genes: GART
   Evidence: PMID 11381136, 4084560, 9265631

46. HMR_7162, EC 2.7.7.8
   0.18 ADP + 0.3 CDP + 0.34 GDP + 0.18 UDP => Pi + RNA  (cytosol)
   Genes: (POLR3G or POLR3GL) and (PAPOLA or PAPOLG or TENT2) and (TUT7 or TUT4 or TUT1) and (ENSG00000181222 or ENSG00000284832) and (POLR3E or ENSG00000284282) and (POLR1H or ENSG00000206502 or ENSG00000224859 or ENSG00000233795 or ENSG00000235176 or ENSG00000235443 or ENSG00000236808 or ENSG00000236949) and POLR2J and POLR3B and POLR2B and POLR1A and POLR2E and POLRMT and POLR2F and POLR3H and POLR2C and POLR2I and MTPAP and POLR1B and POLR3F and POLR1E and POLR2D and POLR2K and POLR3A and POLR3K and POLR2H and POLR2G and POLR3D and POLR1C and POLR2L and POLR3C and ENSG00000186184

47. HMR_7713, EC 3.1.3.5
   AMP + H2O => adenosine + Pi  (lysosome)
   Genes: NT5C2 or NT5C3A or NT5C or NT5E or NT5C3B or NT5M

48. HMR_7716, EC 3.1.3.5
   H2O + UMP => Pi + uridine  (lysosome)
   Genes: NT5C2 or NT5C3A or NT5C or NT5E or NT5C3B or NT5M

49. HMR_7721, EC 3.1.3.5
   CMP + H2O => cytidine + Pi  (lysosome)
   Genes: NT5C2 or NT5C3A or NT5C or NT5E or NT5C3B or NT5M

50. HMR_7725, EC 3.1.3.-
   dTMP + H2O => Pi + thymidine  (lysosome)
   Genes: NT5C2 or NT5C3A or NT5C or NT5E or NT5C3B or NT5M

51. HMR_7728, EC 3.1.3.5
   GMP + H2O => guanosine + Pi  (lysosome)
   Genes: NT5C2 or NT5C3A or NT5C or NT5E or NT5C3B or NT5M

52. HMR_7800, EC 2.7.4.3
   ADP + GDP <=> AMP + GTP  (cytosol)
   Genes: AK5

53. HMR_7801, EC 2.7.4.10
   ADP + GDP <=> AMP + GTP  (mitochondria)
   Genes: AK3

54. HMR_7866, EC 2.7.4.14
   2 UDP <=> UMP + UTP  (nucleus)
   Genes: CMPK1

55. HMR_7864, EC 2.7.4.14
   CDP + UDP <=> CTP + UMP  (nucleus)
   Genes: CMPK1

56. HMR_7885, EC 2.7.4.6
   ADP + CTP <=> ATP + CDP  (nucleus)
   Genes: NME1-NME2 or NME1 or NME2

57. HMR_8449, EC 2.7.4.14
   CDP + dGDP <=> CMP + dGTP  (nucleus)
   Genes: CMPK1

58. HMR_7874, EC 2.7.4.14
   dGDP + UDP <=> dGTP + UMP  (nucleus)
   Genes: CMPK1

59. HMR_7888, EC 2.7.4.6
   ADP + dGTP <=> ATP + dGDP  (nucleus)
   Genes: NME1-NME2 or NME1 or NME2

60. HMR_8451, EC 2.7.4.14
   dCDP + dGDP <=> dCMP + dGTP  (nucleus)
   Genes: CMPK1

61. HMR_8453, EC 2.7.4.14
   2 dCDP <=> dCMP + dCTP  (nucleus)
   Genes: CMPK1

62. HMR_8455, EC 2.7.4.14
   dADP + dCDP <=> dATP + dCMP  (nucleus)
   Genes: CMPK1

63. HMR_7870, EC 2.7.4.14
   dADP + UDP <=> dATP + UMP  (nucleus)
   Genes: CMPK1

64. HMR_7892, EC 2.7.4.6
   ADP + dATP <=> ATP + dADP  (nucleus)
   Genes: NME1-NME2 or NME1 or NME2

65. HMR_8470, EC 2.7.4.14
   CDP + dADP <=> CMP + dATP  (nucleus)
   Genes: CMPK1

66. HMR_7868, EC 2.7.4.14
   GDP + UDP <=> GTP + UMP  (nucleus)
   Genes: CMPK1

67. HMR_7872, EC 2.7.4.14
   dCDP + UDP <=> dCTP + UMP  (nucleus)
   Genes: CMPK1

68. HMR_7891, EC 2.7.4.6
   ADP + dCTP <=> ATP + dCDP  (nucleus)
   Genes: NME1-NME2 or NME1 or NME2

69. HMR_8457, EC 2.7.4.14
   dCDP + UDP <=> dCMP + UTP  (nucleus)
   Genes: CMPK1

70. HMR_8459, EC 2.7.4.14
   ADP + dCDP <=> ATP + dCMP  (nucleus)
   Genes: CMPK1

71. HMR_8460, EC 2.7.4.14
   CDP + dCDP <=> CTP + dCMP  (nucleus)
   Genes: CMPK1

72. HMR_8466, EC 2.7.4.14
   2 CDP <=> CMP + CTP  (nucleus)
   Genes: CMPK1

73. HMR_8462, EC 2.7.4.14
   dCDP + GDP <=> dCMP + GTP  (nucleus)
   Genes: CMPK1

74. HMR_8478, EC 2.7.1.74
   ADP + dCMP + H+ <=> ATP + deoxycytidine  (nucleus)
   Genes: DCK

75. HMR_8479, EC 2.7.1.74
   dCMP + H+ + UDP <=> deoxycytidine + UTP  (nucleus)
   Genes: DCK

76. HMR_7884, EC 2.7.4.6
   ADP + UTP <=> ATP + UDP  (nucleus)
   Genes: NME1-NME2 or NME1 or NME2

77. HMR_8468, EC 2.7.4.14
   CDP + UDP <=> CMP + UTP  (nucleus)
   Genes: CMPK1

78. HMR_8472, EC 2.7.4.14
   CDP + dCDP <=> CMP + dCTP  (nucleus)
   Genes: CMPK1

79. HMR_7876, EC 2.7.4.14
   ADP + UDP <=> ATP + UMP  (nucleus)
   Genes: CMPK1

80. HMR_8458, EC 2.7.4.14
   ADP + CDP <=> ATP + CMP  (nucleus)
   Genes: CMPK1

81. HMR_8464, EC 2.7.4.14
   CDP + GDP <=> CMP + GTP  (nucleus)
   Genes: CMPK1

82. HMR_7875, EC 2.7.4.14
   ADP + UDP <=> ATP + UMP  (mitochondria)
   Genes: CMPK2

83. HMR_7717
   H2O + UMP => Pi + uridine  (mitochondria)
   Genes: NT5C2 or NT5C3A or NT5C or NT5E or NT5C3B or NT5M

84. HMR_7878, EC 2.7.4.6
   ADP + dITP <=> ATP + dIDP  (cytosol)
   Genes: NME1-NME2 or NME3 or NME7 or NME6 or NME1 or NME2

85. HMR_7879, EC 3.6.1.19
   dITP + H2O => dIMP + H+ + PPi  (cytosol)
   Genes: ITPA

86. HMR_7880, EC 3.1.3.-
   dIMP + H2O => deoxyinosine + Pi  (cytosol)
   Genes: NT5C

87. HMR_7881, EC 2.7.4.6
   ADP + dITP <=> ATP + dIDP  (nucleus)
   Genes: NME1-NME2 or NME1 or NME2

88. HMR_7882, EC 2.7.4.6
   ADP + GTP <=> ATP + GDP  (nucleus)
   Genes: NME1-NME2 or NME1 or NME2

89. HMR_7883, EC 2.7.4.6
   ADP + UTP <=> ATP + UDP  (mitochondria)
   Genes: NME1-NME2 or NME3 or NME7 or AK9 or NME6 or NME1 or NME2

90. HMR_7886, EC 2.7.4.6
   ADP + dTTP <=> ATP + dTDP  (mitochondria)
   Genes: NME1-NME2 or NME3 or NME7 or AK9 or NME6 or NME1 or NME2

91. HMR_7887, EC 2.7.4.6
   ADP + dTTP <=> ATP + dTDP  (nucleus)
   Genes: NME1-NME2 or NME1 or NME2

92. HMR_7889, EC 2.7.4.6
   ADP + dUTP <=> ATP + dUDP  (nucleus)
   Genes: NME1-NME2 or NME1 or NME2

93. HMR_7890, EC 2.7.4.6
   ADP + dCTP <=> ATP + dCDP  (mitochondria)
   Genes: NME1-NME2 or NME3 or NME7 or AK9 or NME6 or NME1 or NME2

94. HMR_7893, EC 2.7.4.6
   ADP + ITP <=> ATP + IDP  (nucleus)
   Genes: NME1-NME2 or NME1 or NME2

95. HMR_8083, EC 3.1.4.35
   cGMP + H2O => GMP + H+  (nucleus)
   Genes: PDE4A or PDE8A or ENSG00000112541 or IL18BP or PDE6D or PDE7A

96. HMR_8085, EC 3.1.4.17
   cGMP + H2O => GMP + H+  (Golgi apparatus)
   Genes: PDE4A or PDE8A or ENSG00000112541 or IL18BP or PDE6D or PDE7A

97. HMR_8087, EC 3.1.4.17
   cAMP + H2O => AMP + H+  (Golgi apparatus)
   Genes: PDE4A or PDE8A or ENSG00000112541 or IL18BP or PDE6D or PDE7A

98. HMR_8443, EC 3.6.1.13
   ADP-glucose + H2O => AMP + glucose-1-phosphate + 2 H+  (cytosol)
   Genes: NUDT5 or ADPRM or NUDT9

99. HMR_8444, EC 3.6.1.13
   ADP-mannose + H2O => AMP + 2 H+ + mannose-1-phosphate  (cytosol)
   Genes: NUDT5 or ADPRM or NUDT9

100. HMR_8473, EC 3.5.4.4
   deoxyadenosine + H2O => deoxyinosine + NH3  (extracellular)
   Genes: ADA

101. HMR_8474, EC 3.6.1.5, 3.6.1.6, 3.6.1.42
   ATP + 2 H2O => AMP + 2 H+ + 2 Pi  (extracellular)
   Genes: ENTPD1 or CANT1 or ENTPD5 or ENTPD4 or ENTPD6

102. HMR_8477
   ADP + dCMP + H+ <=> ATP + deoxycytidine  (mitochondria)
   Genes: DCK

103. HMR_8482, EC 1.8.1.9
   H+ + NADPH + oxidized thioredoxin => NADP+ + thioredoxin  (mitochondria)
   Genes: TXNRD2 or TXNRD3 or TXNRD1

104. HMR_8483, EC 3.6.1.23
   dUTP + H2O => dUMP + H+ + PPi  (nucleus)
   Genes: DUT

105. HMR_8485, EC 3.6.1.6
   H2O + UDP => H+ + Pi + UMP  (Golgi apparatus)
   Genes: CANT1 or ENTPD4 or ENTPD6

106. HMR_8486, EC 2.4.2.1
   adenosine + Pi <=> adenine + ribose-1-phosphate  (cytosol)
   Genes: PNP

107. HMR_8487, EC 3.1.3.5
   H2O + UMP => Pi + uridine  (extracellular)
   Genes: NT5C3A or NT5E

108. HMR_8488, EC 3.6.1.19
   H2O + XTP => H+ + PPi + xanthosine-5-phosphate  (cytosol)
   Genes: ITPA

109. HMR_8489, EC 3.6.1.19
   H2O + ITP => H+ + IMP + PPi  (cytosol)
   Genes: ITPA

110. HMR_4640, EC 2.7.4.4, 2.7.4.9
   ATP + dUMP => ADP + dUDP  (mitochondria)
   Genes: DTYMK
   Evidence: PMID 13363863

111. HMR_6625, EC 2.7.1.21
   ATP + deoxyuridine => ADP + dUMP + H+  (mitochondria)
   Genes: TK2

112. HMR_6626, EC 3.1.3.-
   dUMP + H2O => deoxyuridine + Pi  (mitochondria)
   Genes: NT5C or NT5M

Subsystem: Nucleotide metabolism